Generated from BioCyc Pathway/Genome Database (SystemsBioinformatics/pub-data): PWY-5509, COBALSYN-PWY
Organism: Pseudomonas putida KT2440
3 reactions and 3 genes.

1. Nicotinate-nucleotide:dimethylbenzimidazole, EC 2.4.2.21
   beta-nicotinate D-ribonucleotide + 5,6-dimethylbenzimidazole → nicotinate + alpha-ribazole 5'-phosphate + H+  (CCO-CYTOSOL)
   Genes: PP_1679
   Note: BIOCYC: DMBPPRIBOSYLTRANS-RXN

2. CobS, EC 2.7.8.26
   alpha-ribazole 5'-phosphate + adenosylcobinamide-GDP → adenosylcobalamin 5'-phosphate + GMP + H+  (CCO-CYTOSOL)
   Genes: PP_1681
   Note: BIOCYC: COBALAMIN5PSYN-RXN

3. CobC, EC 3.1.3.73
   adenosylcobalamin 5'-phosphate + H2O → adenosylcobalamin + phosphate  (CCO-CYTOSOL)
   Genes: PP_1680
   Note: BIOCYC: RXN-8770

Genes: PP_1681, PP_1680, PP_1679